Ribosome - Burkholderia mallei SAVP1
KEGG pathway bmv03010
Organism: Burkholderia mallei SAVP1 (Prokaryotes > Bacteria > Betaproteobacteria > Burkholderia)
Derived from the reference map by orthology, which does not show that the pathway is active here.
Class: Genetic Information Processing > Translation

Genes:
  rpsA (BMASAVP1_A2572): 30S ribosomal protein S1 [K02945]
  rpsB (BMASAVP1_A2056): 30S ribosomal protein S2 [K02967]
  rpsC (BMASAVP1_A3163): 30S ribosomal protein S3 [K02982]
  rpsD (BMASAVP1_A3144): 30S ribosomal protein S4 [K02986]
  rpsE (BMASAVP1_A3152): 30S ribosomal protein S5 [K02988]
  rpsF (BMASAVP1_A1895): 30S ribosomal protein S6 [K02990]
  rpsG (BMASAVP1_A3173): 30S ribosomal protein S7 [K02992]
  rpsH (BMASAVP1_A3155): 30S ribosomal protein S8 [K02994]
  rpsI (BMASAVP1_A0254): 30S ribosomal protein S9 [K02996]
  rpsJ (BMASAVP1_A3170): 30S ribosomal protein S10 [K02946]
  rpsK (BMASAVP1_A3145): 30S ribosomal protein S11 [K02948]
  rpsL (BMASAVP1_A3174): 30S ribosomal protein S12 [K02950]
  rpsM (BMASAVP1_A3146): 30S ribosomal protein S13 [K02952]
  rpsN (BMASAVP1_A3156): ribosomal protein S14p/S29e [K02954]
  rpsO (BMASAVP1_A1124): 30S ribosomal protein S15 [K02956]
  rpsP (BMASAVP1_A2545): 30S ribosomal protein S16 [K02959]
  rpsQ (BMASAVP1_A3160): 30S ribosomal protein S17 [K02961]
  rpsR (BMASAVP1_A1893): 30S ribosomal protein S18 [K02963]
  rpsS (BMASAVP1_A3165): 30S ribosomal protein S19 [K02965]
  rpsT (BMASAVP1_A0677): ribosomal protein S20 [K02968]
  rpsU (BMASAVP1_1517): 30S ribosomal protein S21 [K02970]
  rpsU (BMASAVP1_A3447): 30S ribosomal protein S21 [K02970]
  rplA (BMASAVP1_A3181): 50S ribosomal protein L1 [K02863]
  rplB (BMASAVP1_A3166): 50S ribosomal protein L2 [K02886]
  rplC (BMASAVP1_A3169): 50S ribosomal protein L3 [K02906]
  rplD (BMASAVP1_A3168): 50S ribosomal protein L4 [K02926]
  rplE (BMASAVP1_A3157): 50S ribosomal protein L5 [K02931]
  rplF (BMASAVP1_A3154): 50S ribosomal protein L6 [K02933]
  rplL (BMASAVP1_A3179): 50S ribosomal protein L7/L12 [K02935]
  rplI (BMASAVP1_A1892): 50S ribosomal protein L9 [K02939]
  rplJ (BMASAVP1_A3180): 50S ribosomal protein L10 [K02864]
  rplK (BMASAVP1_A3182): 50S ribosomal protein L11 [K02867]
  rplM (BMASAVP1_A0253): 50S ribosomal protein L13 [K02871]
  rplN (BMASAVP1_A3159): 50S ribosomal protein L14 [K02874]
  rplO (BMASAVP1_A3150): 50S ribosomal protein L15 [K02876]
  rplP (BMASAVP1_A3162): 50S ribosomal protein L16 [K02878]
  rplQ (BMASAVP1_A3142): 50S ribosomal protein L17 [K02879]
  rplR (BMASAVP1_A3153): 50S ribosomal protein L18 [K02881]
  rplS (BMASAVP1_A2542): 50S ribosomal protein L19 [K02884]
  rplT (BMASAVP1_A1536): 50S ribosomal protein L20 [K02887]
  rplU (BMASAVP1_A0446): 50S ribosomal protein L21 [K02888]
  rplV (BMASAVP1_A3164): 50S ribosomal protein L22 [K02890]
  rplW (BMASAVP1_A3167): 50S ribosomal protein L23 [K02892]
  rplX (BMASAVP1_A3158): 50S ribosomal protein L24 [K02895]
  rplY (BMASAVP1_A0089): 50S ribosomal protein L25 [K02897]
  rpmA (BMASAVP1_A0445): 50S ribosomal protein L27 [K02899]
  rpmB (BMASAVP1_A2647): 50S ribosomal protein L28 [K02902]
  rpmC (BMASAVP1_A3161): 50S ribosomal protein L29 [K02904]
  rpmD (BMASAVP1_A3151): 50S ribosomal protein L30 [K02907]
  rpmE (BMASAVP1_A1860): 50S ribosomal protein L31 type B [K02909]
  rpmF (BMASAVP1_A2482): 50S ribosomal protein L32 [K02911]
  rpmG (BMASAVP1_A2648): 50S ribosomal protein L33 [K02913]
  rpmH (BMASAVP1_A2847): 50S ribosomal protein L34 [K02914]
  rpmI (BMASAVP1_A1537): 50S ribosomal protein L35 [K02916]
  rpmJ (BMASAVP1_A3147): 50S ribosomal protein L36 [K02919]
  rrsD (BMASAVP1_0001): 16S ribosomal RNA [K01977]
  rrsA (BMASAVP1_A1167): 16S ribosomal RNA [K01977]
  rrsC-2 (BMASAVP1_A0014): 16S ribosomal RNA [K01977]
  rrsB (BMASAVP1_A3109): 16S ribosomal RNA [K01977]
  rrsC-1 (BMASAVP1_0631): 16S ribosomal RNA [K01977]
  rrlD (BMASAVP1_0004): 23S ribosomal RNA [K01980]
  rrlB (BMASAVP1_A3106): 23S ribosomal RNA [K01980]
  rrfD (BMASAVP1_0005): 5S ribosomal RNA [K01985]
  rrfB (BMASAVP1_A3105): 5S ribosomal RNA [K01985]
